A KEGG organism pathway
Organism: Burkholderia sp. HB1 (Prokaryotes > Bacteria > Betaproteobacteria > Burkholderia) (part 8 of 11)
The steps and any description are KEGG's general ones. This genome's genes are matched to them by orthology.

Further reactions:
* Glyoxylate <=> Glycolate. Glycolate + NADP+ <=> Glyoxylate + NADPH + H+ (R00465, EC 1.1.1.79). Catalysed by glyoxylate/hydroxypyruvate/2-ketogluconate reductase: AC233_08875, AC233_13165; glyoxylate/hydroxypyruvate reductase: AC233_01095, AC233_24380.
* L-erythro-4-Hydroxyglutamate <=> L-1-Pyrroline-3-hydroxy-5-carboxylate. L-1-Pyrroline-3-hydroxy-5-carboxylate + NAD+ + 2 H2O <=> L-erythro-4-Hydroxyglutamate + NADH + H+ (R04444, EC 1.2.1.88). Catalysed by RHH-type transcriptional regulator, proline utilization regulon repressor / proline dehydrogenase / delta 1-pyrroline-5-carboxylate dehydrogenase: putA.
* L-erythro-4-Hydroxyglutamate <=> L-1-Pyrroline-3-hydroxy-5-carboxylate. L-1-Pyrroline-3-hydroxy-5-carboxylate + NADP+ + 2 H2O <=> L-erythro-4-Hydroxyglutamate + NADPH + H+ (R04445, EC 1.2.1.88). Catalysed by RHH-type transcriptional regulator, proline utilization regulon repressor / proline dehydrogenase / delta 1-pyrroline-5-carboxylate dehydrogenase: putA.
* L-erythro-4-Hydroxyglutamate <=> L-4-Hydroxyglutamate semialdehyde. L-erythro-4-Hydroxyglutamate + NADH + H+ <=> L-4-Hydroxyglutamate semialdehyde + NAD+ + H2O (R05051, EC 1.2.1.88). Catalysed by RHH-type transcriptional regulator, proline utilization regulon repressor / proline dehydrogenase / delta 1-pyrroline-5-carboxylate dehydrogenase: putA.
* (4R)-4-Hydroxy-2-oxoglutarate <=> L-erythro-4-Hydroxyglutamate. D-Aspartate + (4R)-4-Hydroxy-2-oxoglutarate <=> Oxaloacetate + L-erythro-4-Hydroxyglutamate (R05053, EC 2.6.1.21). Catalysed by D-alanine transaminase: AC233_01345.
* Glyoxylate <=> Glycolate. Glycolate + Acceptor <=> Glyoxylate + Reduced acceptor (R00476, EC 1.1.99.14). Catalysed by glycolate dehydrogenase FAD-linked subunit: AC233_02395; glycolate dehydrogenase FAD-binding subunit: glcE; glycolate dehydrogenase iron-sulfur subunit: glcF.
* L-Serine + Glyoxylate <=> Glycine + Hydroxypyruvate. L-Serine + Pyruvate <=> Hydroxypyruvate + L-Alanine (R00585, EC 2.6.1.51). Catalysed by alanine-glyoxylate transaminase / serine-glyoxylate transaminase / serine-pyruvate transaminase: AC233_26030.
* Glycolaldehyde <=> Glycolate. Glycolaldehyde + NAD+ + H2O <=> Glycolate + NADH + H+ (R01333, EC 1.2.1.21). Catalysed by lactaldehyde dehydrogenase / glycolaldehyde dehydrogenase: AC233_08285.
* Pyridoxine <=> Pyridoxine phosphate. ATP + Pyridoxine <=> ADP + Pyridoxine phosphate (R01909, EC 2.7.1.35). Catalysed by pyridoxine kinase: AC233_06065.
* Pyridoxine <=> Pyridoxine phosphate. Pyridoxine + Orthophosphate <=> Pyridoxine phosphate + H2O (R01911, EC 3.1.3.74). Catalysed by sugar-phosphatase / pyridoxal phosphatase: AC233_17435.
* Hydroxypyruvate <=> 2-Hydroxy-3-oxopropanoate (R01394, EC 5.3.1.22). Catalysed by hydroxypyruvate isomerase: AC233_07250.
* Glycine <=> L-2-Amino-3-oxobutanoic acid. Acetyl-CoA + Glycine <=> CoA + L-2-Amino-3-oxobutanoic acid (R00371, EC 2.3.1.29). Catalysed by glycine C-acetyltransferase: AC233_26140.
* Glycine <=> L-Threonine. L-Threonine <=> Glycine + Acetaldehyde (R00751, EC 4.1.2.48). Catalysed by threonine aldolase: AC233_12640, AC233_23880.
* L-Threonine <=> L-2-Amino-3-oxobutanoic acid. L-Threonine + NAD+ <=> L-2-Amino-3-oxobutanoic acid + NADH + H+ (R01465, EC 1.1.1.103). Catalysed by threonine 3-dehydrogenase: tdh (AC233_26135).
* Ammonia <=> Carbamoyl phosphate. ATP + Ammonia + HCO3- <=> ADP + Carbamoyl phosphate + H2O (R00150, EC 2.7.2.2). Catalysed by carbamate kinase: AC233_31515.
* alpha-Aminopropiononitrile <=> Alanine. alpha-Aminopropiononitrile + 2 H2O <=> Alanine + Ammonia (R03542, EC 3.5.5.1). Catalysed by nitrilase: AC233_32630.
* gamma-Amino-gamma-cyanobutanoate <=> Glutamate. gamma-Amino-gamma-cyanobutanoate + 2 H2O <=> Glutamate + Ammonia (R01887, EC 3.5.5.1). Catalysed by nitrilase: AC233_32630.
* Acetate <=> Acetyl adenylate. ATP + Acetate <=> Diphosphate + Acetyl adenylate (R00316, EC 6.2.1.1). Catalysed by acetyl-CoA synthetase: AC233_05760, AC233_09565, AC233_21460, AC233_31115.
* Acetyl adenylate <=> Acetyl-CoA. Acetyl adenylate + CoA <=> AMP + Acetyl-CoA (R00236, EC 6.2.1.1). Catalysed by acetyl-CoA synthetase: AC233_05760, AC233_09565, AC233_21460, AC233_31115.
* Acetaldehyde <=> Acetate. Acetaldehyde + NAD+ + H2O <=> Acetate + NADH + H+ (R00710, EC 1.2.1.3). Catalysed by aldehyde dehydrogenase (NAD+): AC233_04160, AC233_08555, AC233_09055, AC233_23795, AC233_24115, AC233_24370.
* Acetaldehyde <=> Acetate. Acetaldehyde + NADP+ + H2O <=> Acetate + NADPH + H+ (R00711, EC 1.2.1.-). Catalysed by aldehyde dehydrogenase: AC233_00225.
* Acetaldehyde <=> Phosphonoacetaldehyde. Phosphonoacetaldehyde + H2O <=> Acetaldehyde + Orthophosphate (R00747, EC 3.11.1.1). Catalysed by phosphonoacetaldehyde hydrolase: AC233_08580.
* Phosphonoacetaldehyde <=> Phosphonoacetate. Phosphonoacetaldehyde + NAD+ + H2O <=> Phosphonoacetate + NADH + H+ (R04251, EC 1.2.1.-). Catalysed by phosphonoacetaldehyde dehydrogenase: AC233_30050.
* Phosphonoacetate <=> Acetate. Phosphonoacetate + H2O <=> Acetate + Orthophosphate (R00318, EC 3.11.1.2). Catalysed by phosphonoacetate hydrolase: AC233_30045.
* D-Ribose 1,5-bisphosphate <=> 5-Phospho-alpha-D-ribose 1-diphosphate. D-Ribose 1,5-bisphosphate + ATP <=> 5-Phospho-alpha-D-ribose 1-diphosphate + ADP (R06836, EC 2.7.4.23). Catalysed by ribose 1,5-bisphosphokinase: AC233_23680.
* (S)-Lactate <=> Lactoyl-CoA. Lactoyl-CoA + Propanoate <=> (S)-Lactate + Propanoyl-CoA (R01449, EC 2.8.3.1). Catalysed by propionate CoA-transferase: AC233_09510.
* Methylglyoxal <=> Pyruvate. Methylglyoxal + NAD+ + H2O <=> Pyruvate + NADH + H+ (R00203, EC 1.2.1.22). Catalysed by lactaldehyde dehydrogenase / glycolaldehyde dehydrogenase: AC233_08285.
* Pyruvate <=> (R)-Lactate. (R)-Lactate + 2 Ferricytochrome c <=> Pyruvate + 2 Ferrocytochrome c + 2 H+ (R00197, EC 1.1.2.4). Catalysed by D-lactate dehydrogenase (cytochrome): AC233_02400.
* Acetyl phosphate <=> Acetate. Acetyl phosphate + H2O <=> Acetate + Orthophosphate (R00317, EC 3.6.1.7). Catalysed by acylphosphatase: AC233_26300.
* Pyruvate <=> Acetyl-CoA. Pyruvate + CoA + NAD+ <=> Acetyl-CoA + CO2 + NADH + H+ (R00209, EC 1.2.1.104). Catalysed by pyruvate dehydrogenase E1 component: aceE (AC233_11800); dihydrolipoyl dehydrogenase: AC233_09420, AC233_11790, AC233_27495; pyruvate dehydrogenase E2 component (dihydrolipoyllysine-residue acetyltransferase): AC233_11795.
* Pyruvate <=> (R)-Lactate. (R)-Lactate + NAD+ <=> Pyruvate + NADH + H+ (R00704, EC 1.1.1.28). Catalysed by D-lactate dehydrogenase (quinone): AC233_21355; D-lactate dehydrogenase: AC233_02715, AC233_32270.
* Pyruvate <=> L-Cysteine. L-Cysteine + H2O <=> Hydrogen sulfide + Pyruvate + Ammonia (R00782, EC 4.4.1.13). Catalysed by cysteine-S-conjugate beta-lyase: AC233_07610.
* L-Cystine <=> Thiocysteine. L-Cystine + H2O <=> Pyruvate + Ammonia + Thiocysteine (R02408, EC 4.4.1.13). Catalysed by cysteine-S-conjugate beta-lyase: AC233_07610.
* Pyruvate <=> D-Alanine. D-Alanine + 2-Oxoglutarate <=> Pyruvate + D-Glutamate (R01148, EC 2.6.1.21). Catalysed by D-alanine transaminase: AC233_01345.
* D-Alanine <=> D-Alanyl-D-alanine. ATP + 2 D-Alanine <=> ADP + Orthophosphate + D-Alanyl-D-alanine (R01150, EC 6.3.2.4). Catalysed by D-alanine-D-alanine ligase: AC233_15780.
* Pyruvate <=> D-Alanine. D-Amino acid + Pyruvate <=> 2-Oxo acid + D-Alanine (R01344, EC 2.6.1.21). Catalysed by D-alanine transaminase: AC233_01345.
* Pyruvate <=> Mercaptopyruvate. Mercaptopyruvate + Thioredoxin <=> Hydrogen sulfide + Pyruvate + Thioredoxin disulfide (R03105, EC 2.8.1.2). Catalysed by thiosulfate/3-mercaptopyruvate sulfurtransferase: AC233_25185.
* L-Cysteine <=> D-Cysteine (R00903, EC 5.1.1.10). Catalysed by amino-acid racemase: AC233_11835.
* Pyruvate <=> Acetate. Pyruvate + Ubiquinone + H2O <=> Acetate + Ubiquinol + CO2 (R03145, EC 1.2.5.1). Catalysed by pyruvate dehydrogenase (quinone): AC233_10200, AC233_29185.
* 3-Sulfino-L-alanine <=> Sulfur dioxide. 3-Sulfino-L-alanine <=> L-Alanine + Sulfur dioxide (R00863, EC 4.1.1.12). Catalysed by aspartate 4-decarboxylase: AC233_02730, AC233_21280.
* L-Cysteine + [Enzyme]-cysteine <=> [Enzyme]-S-sulfanylcysteine. [Enzyme]-cysteine + L-Cysteine <=> [Enzyme]-S-sulfanylcysteine + L-Alanine (R07460, EC 2.8.1.7). Catalysed by cysteine desulfurase: AC233_11740.
* 3-Sulfino-L-alanine <=> Hypotaurine. 3-Sulfino-L-alanine <=> Hypotaurine + CO2 (R02466, EC 4.1.1.15). Catalysed by glutamate decarboxylase: AC233_21285.
* Taurine <=> L-Cysteate. L-Cysteate <=> Taurine + CO2 (R01682, EC 4.1.1.15). Catalysed by glutamate decarboxylase: AC233_21285.
* Pyruvate <=> (R)-Lactate. (R)-Lactate + Quinone <=> Pyruvate + Hydroquinone (R11591, EC 1.1.5.12). Catalysed by D-lactate dehydrogenase (quinone): AC233_21355.
* Phosphoenolpyruvate <=> Pyruvate. Nucleoside triphosphate + Pyruvate <=> NDP + Phosphoenolpyruvate (R02320, EC 2.7.1.40). Catalysed by pyruvate kinase: AC233_14880.
* Oxaloacetate <=> L-Aspartate. L-Aspartate + H2O + Oxygen <=> Oxaloacetate + Ammonia + Hydrogen peroxide (R00357, EC 1.4.3.16). Catalysed by L-aspartate oxidase: AC233_14225.
* 2-Oxoglutarate <=> Succinyl-CoA. 2-Oxoglutarate + CoA + NAD+ <=> Succinyl-CoA + CO2 + NADH + H+ (R08549, EC 1.2.1.105). Catalysed by 2-oxoglutarate dehydrogenase E1 component: sucA, AC233_27745; dihydrolipoyl dehydrogenase: AC233_09420, AC233_11790, AC233_27495; 2-oxoglutarate dehydrogenase E2 component (dihydrolipoamide succinyltransferase): AC233_09425.
* D-Glutamate <=> D-Glutamine. D-Glutamine + H2O <=> D-Glutamate + Ammonia (R01579, EC 3.5.1.2). Catalysed by glutaminase: AC233_21105.
* L-Glutamine <=> D-Glutamine (R00579, EC 5.1.1.10). Catalysed by amino-acid racemase: AC233_11835.
* trans,trans-Farnesyl diphosphate <=> Squalene. 2 trans,trans-Farnesyl diphosphate + NADPH + H+ <=> Squalene + 2 Diphosphate + NADP+ (R06223, EC 2.5.1.21). Catalysed by farnesyl-diphosphate farnesyltransferase: AC233_27140.
* Long-chain acyl-[acyl-carrier protein] <=> 5'-Methylthioadenosine. Acyl-[acyl-carrier protein] + S-Adenosyl-L-methionine <=> Acyl-carrier protein + 5'-Methylthioadenosine + N-Acyl-L-homoserine lactone (R08940, EC 2.3.1.184). Catalysed by acyl homoserine lactone synthase: AC233_27765.
* Succinate semialdehyde <=> 2,4-Dihydroxyhept-2-enedioate. Succinate semialdehyde + Pyruvate <=> 2,4-Dihydroxyhept-2-enedioate (R01647, EC 4.1.2.52). Catalysed by 4-hydroxy-2-oxoheptanedioate aldolase: AC233_23420, AC233_32545.
* 2-Hydroxy-2,4-pentadienoate <=> 2-Hydroxy-6-oxoocta-2,4,7-trienoate. 2-Hydroxy-6-oxoocta-2,4,7-trienoate + H2O <=> 2-Hydroxy-2,4-pentadienoate + Acrylic acid (R05362, EC 3.7.1.9). Catalysed by 2-hydroxymuconate-semialdehyde hydrolase: AC233_11165.
* 2-Hydroxy-6-oxoocta-2,4,7-trienoate <=> 3-Vinylcatechol. 3-Vinylcatechol + Oxygen <=> 2-Hydroxy-6-oxoocta-2,4,7-trienoate (R05404, EC 1.13.11.2). Catalysed by catechol 2,3-dioxygenase: AC233_11205.
* 2-Methylpropanoyl-CoA <=> 2-Methylprop-2-enoyl-CoA. 2-Methylpropanoyl-CoA + Acceptor <=> 2-Methylprop-2-enoyl-CoA + Reduced acceptor (R02661, EC 1.3.8.1, 1.3.8.7). Catalysed by butyryl-CoA dehydrogenase: AC233_01155; acyl-CoA dehydrogenase: AC233_05495.
* 2-Methylprop-2-enoyl-CoA <=> (S)-3-Hydroxyisobutyryl-CoA. 2-Methylprop-2-enoyl-CoA + H2O <=> (S)-3-Hydroxyisobutyryl-CoA (R04224, EC 4.2.1.17). Catalysed by enoyl-CoA hydratase: AC233_15895.
* (S)-3-Hydroxyisobutyrate <=> (S)-Methylmalonate semialdehyde. (S)-3-Hydroxyisobutyrate + NAD+ <=> (S)-Methylmalonate semialdehyde + NADH + H+ (R05066, EC 1.1.1.31). Catalysed by 3-hydroxyisobutyrate dehydrogenase: AC233_21450.
* (S)-Methylmalonate semialdehyde <=> Propanoyl-CoA. (S)-Methylmalonate semialdehyde + CoA + NAD+ <=> Propanoyl-CoA + CO2 + NADH + H+ (R00935, EC 1.2.1.27). Catalysed by malonate-semialdehyde dehydrogenase (acetylating) / methylmalonate-semialdehyde dehydrogenase: AC233_17745, AC233_21455, AC233_23370.
* (S)-Methylmalonate semialdehyde <=> Methylmalonate. (S)-Methylmalonate semialdehyde + NAD+ + H2O <=> Methylmalonate + NADH + H+ (R03869, EC 1.2.1.3). Catalysed by aldehyde dehydrogenase (NAD+): AC233_04160, AC233_08555, AC233_09055, AC233_23795, AC233_24115, AC233_24370.
* (S)-Methylmalonate semialdehyde <=> L-3-Aminoisobutanoate. L-Alanine + (S)-Methylmalonate semialdehyde <=> Pyruvate + L-3-Aminoisobutanoate (R04187, EC 2.6.1.18). Catalysed by beta-alanine--pyruvate transaminase: AC233_28090.
* Phosphatidylcholine <=> Phosphatidate. Phosphatidylcholine + H2O <=> Phosphatidate + Choline (R01310, EC 3.1.4.4). Catalysed by phospholipase D1/2: AC233_34115.
* D-Phenylalanine <=> Phenylpyruvate. D-Phenylalanine + H2O + Quinone <=> Phenylpyruvate + Ammonia + Hydroquinone (R01374, EC 1.4.5.1). Catalysed by D-amino-acid dehydrogenase: AC233_13400, AC233_16410.
* Phenylpyruvate <=> 2-Hydroxyphenylacetate. Phenylpyruvate + Oxygen <=> 2-Hydroxyphenylacetate + CO2 (R01372, EC 1.13.11.27). Catalysed by 4-hydroxyphenylpyruvate dioxygenase: AC233_16855, AC233_24865.
* D-Phenylalanine <=> Phenylpyruvate. D-Phenylalanine + 2-Oxoglutarate <=> Phenylpyruvate + D-Glutamate (R01582, EC 2.6.1.21). Catalysed by D-alanine transaminase: AC233_01345.
* 2-Phenylacetamide <=> Phenylacetic acid. 2-Phenylacetamide + H2O <=> Phenylacetic acid + Ammonia (R02540, EC 3.5.1.4). Catalysed by amidase: AC233_00840, AC233_26725, AC233_28690, AC233_29680.
* Phenylacetic acid <=> Phenylacetaldehyde. Phenylacetaldehyde + NAD+ + H2O <=> Phenylacetic acid + NADH + H+ (R02536, EC 1.2.1.39). Catalysed by phenylacetaldehyde dehydrogenase: AC233_32495.
* Benzene-1,2,4-triol <=> 2-Maleylacetate. Benzene-1,2,4-triol + Oxygen <=> 2-Maleylacetate (R03891, EC 1.13.11.37). Catalysed by hydroxyquinol 1,2-dioxygenase: AC233_06840, AC233_32390.
* Benzene-1,2,4-triol <=> 3-Hydroxy-cis,cis-muconate. Benzene-1,2,4-triol + Oxygen <=> 3-Hydroxy-cis,cis-muconate (R04061, EC 1.13.11.37). Catalysed by hydroxyquinol 1,2-dioxygenase: AC233_06840, AC233_32390.
* 2,5-Dihydroxybenzoate <=> Maleylpyruvate. 2,5-Dihydroxybenzoate + Oxygen <=> Maleylpyruvate (R02656, EC 1.13.11.4). Catalysed by gentisate 1,2-dioxygenase: AC233_10915.
* 3-Fumarylpyruvate <=> Fumarate + Pyruvate. 3-Fumarylpyruvate + H2O <=> Fumarate + Pyruvate (R01085, EC 3.7.1.20). Catalysed by fumarylpyruvate hydrolase: AC233_01690, AC233_10910.
* 4-Hydroxyphenylacetaldehyde <=> 4-Hydroxyphenylacetate. 4-Hydroxyphenylacetaldehyde + NAD+ + H2O <=> 4-Hydroxyphenylacetate + NADH + H+ (R02695, EC 1.2.1.39). Catalysed by phenylacetaldehyde dehydrogenase: AC233_32495.
* 4-Hydroxyphenylacetate <=> 3,4-Dihydroxyphenylacetate. 4-Hydroxyphenylacetate + Oxygen + NADH + H+ <=> 3,4-Dihydroxyphenylacetate + NAD+ + H2O (R02698, EC 1.14.14.9). Catalysed by flavin reductase (NADH): AC233_26780.
* Mandelonitrile <=> Prunasin. Prunasin + H2O <=> Mandelonitrile + D-Glucose (R02558, EC 3.2.1.21). Catalysed by beta-glucosidase: AC233_21725.
* Prunasin <=> Amygdalin. Prunasin + D-Glucose <=> Amygdalin + H2O (R02985, EC 3.2.1.21). Catalysed by beta-glucosidase: AC233_21725.
* Quercetin <=> Isoquercitrin. Isoquercitrin + H2O <=> Quercetin + beta-D-Glucose (R13065, EC 3.2.1.21). Catalysed by beta-glucosidase: AC233_21725.
* Feruloyl-CoA <=> 4-Hydroxy-3-methoxyphenyl-beta-hydroxypropanoyl-CoA. Feruloyl-CoA + H2O <=> 4-Hydroxy-3-methoxyphenyl-beta-hydroxypropanoyl-CoA (R05772, EC 4.1.2.61). Catalysed by feruloyl-CoA hydratase/lyase: AC233_21875.
* 4-Hydroxy-3-methoxyphenyl-beta-hydroxypropanoyl-CoA <=> 4-Hydroxy-3-methoxy-benzaldehyde. 4-Hydroxy-3-methoxyphenyl-beta-hydroxypropanoyl-CoA <=> 4-Hydroxy-3-methoxy-benzaldehyde + Acetyl-CoA (R05773, EC 4.1.2.61). Catalysed by feruloyl-CoA hydratase/lyase: AC233_21875.
* 4-Hydroxy-3-methoxy-benzaldehyde <=> Vanillate. 4-Hydroxy-3-methoxy-benzaldehyde + NAD+ + H2O <=> Vanillate + NADH + H+ (R05699, EC 1.2.1.67). Catalysed by vanillin dehydrogenase: AC233_21880.
* Ferulate <=> Feruloyl-CoA. Ferulate + CoA + ATP <=> Feruloyl-CoA + Products of ATP breakdown (R05744, EC 6.2.1.34). Catalysed by trans-feruloyl-CoA synthase: AC233_21885.
* Itaconate <=> Itaconyl-CoA. ATP + Itaconate + CoA <=> ADP + Orthophosphate + Itaconyl-CoA (R02404, EC 6.2.1.5). Catalysed by succinyl-CoA synthetase alpha subunit: AC233_14955; succinyl-CoA synthetase beta subunit: sucC.
* Glycerone phosphate <=> Methylglyoxal. Glycerone phosphate <=> Methylglyoxal + Orthophosphate (R01016, EC 4.2.3.3). Catalysed by methylglyoxal synthase: AC233_05175.
* 2-Deoxy-5-keto-D-gluconic acid 6-phosphate <=> 2-Deoxy-5-keto-D-gluconic acid. 2-Deoxy-5-keto-D-gluconic acid + ATP <=> 2-Deoxy-5-keto-D-gluconic acid 6-phosphate + ADP (R05661, EC 2.7.1.92). Catalysed by 5-dehydro-2-deoxygluconokinase: AC233_12585.
* D-Ribulose 5-phosphate <=> D-Ribulose. ATP + D-Ribulose <=> ADP + D-Ribulose 5-phosphate (R01526, EC 2.7.1.16). Catalysed by ribulokinase: AC233_14665.
* GTP <=> Guanosine 3'-diphosphate 5'-triphosphate. ATP + GTP <=> AMP + Guanosine 3'-diphosphate 5'-triphosphate (R00429, EC 2.7.6.5). Catalysed by GTP pyrophosphokinase: AC233_12385; GTP diphosphokinase / guanosine-3',5'-bis(diphosphate) 3'-diphosphatase: AC233_13885.
* Guanosine 3'-diphosphate 5'-triphosphate <=> Guanosine 3',5'-bis(diphosphate). Guanosine 3'-diphosphate 5'-triphosphate + H2O <=> Guanosine 3',5'-bis(diphosphate) + Orthophosphate (R03409, EC 3.6.1.11, 3.6.1.40). Catalysed by exopolyphosphatase / guanosine-5'-triphosphate,3'-diphosphate pyrophosphatase: AC233_12760.
* Guanosine 3',5'-bis(diphosphate) <=> GDP. Guanosine 3',5'-bis(diphosphate) + H2O <=> GDP + Diphosphate (R00336, EC 3.1.7.2). Catalysed by GTP diphosphokinase / guanosine-3',5'-bis(diphosphate) 3'-diphosphatase: AC233_13885.
* GDP <=> GTP. GTP + Pyruvate <=> GDP + Phosphoenolpyruvate (R00430, EC 2.7.1.40). Catalysed by pyruvate kinase: AC233_14880.
* Guanine <=> GMP. GMP + Diphosphate <=> Guanine + 5-Phospho-alpha-D-ribose 1-diphosphate (R01229, EC 2.4.2.8). Catalysed by hypoxanthine phosphoribosyltransferase: AC233_15640.
* Xanthine <=> Xanthosine 5'-phosphate. Xanthosine 5'-phosphate + Diphosphate <=> Xanthine + 5-Phospho-alpha-D-ribose 1-diphosphate (R02142, EC 2.4.2.8). Catalysed by hypoxanthine phosphoribosyltransferase: AC233_15640.
* Xanthosine 5'-phosphate <=> Xanthosine. Xanthosine 5'-phosphate + H2O <=> Xanthosine + Orthophosphate (R02719, EC 3.1.3.5). Catalysed by 5'-nucleotidase: AC233_02000; 5'/3'-nucleotidase: AC233_07525.
* Xanthosine <=> Xanthine. Xanthosine + Orthophosphate <=> Xanthine + alpha-D-Ribose 1-phosphate (R02297, EC 2.4.2.1). Catalysed by purine/pyrimidine-nucleoside phosphorylase: AC233_25070.
* dGTP <=> dGMP. dGTP + H2O <=> dGMP + Diphosphate (R01855, EC 3.6.1.-). Catalysed by XTP/dITP diphosphohydrolase: AC233_13910.
* dGTP <=> Deoxyguanosine. dGTP + H2O <=> Deoxyguanosine + Triphosphate (R01856, EC 3.1.5.1). Catalysed by dGTPase: AC233_16440.
* Deoxyguanosine <=> dGMP. dGMP + H2O <=> Deoxyguanosine + Orthophosphate (R01968, EC 3.1.3.5). Catalysed by 5'-nucleotidase: AC233_02000; 5'/3'-nucleotidase: AC233_07525.
* Dihydrofolate <=> Folate. Dihydrofolate + NAD+ <=> Folate + NADH + H+ (R02235, EC 1.5.1.3). Catalysed by dihydrofolate reductase: AC233_13310.
* Folate <=> Tetrahydrofolate. Tetrahydrofolate + 2 NAD+ <=> Folate + 2 NADH + 2 H+ (R00937, EC 1.5.1.3). Catalysed by dihydrofolate reductase: AC233_13310.
* Tetrahydrofolate <=> 10-Formyltetrahydrofolate. 10-Formyltetrahydrofolate + H2O <=> Formate + Tetrahydrofolate (R00944, EC 3.5.1.10). Catalysed by formyltetrahydrofolate deformylase: purU (AC233_01845), AC233_33685.
* Folinic acid <=> 5,10-Methenyltetrahydrofolate. ATP + Folinic acid + H+ <=> ADP + Orthophosphate + 5,10-Methenyltetrahydrofolate (R02301, EC 6.3.3.2). Catalysed by 5-formyltetrahydrofolate cyclo-ligase: AC233_17020.
* Tetrahydrofolate <=> 10-Formyltetrahydrofolate. L-Methionyl-tRNA + 10-Formyltetrahydrofolate <=> Tetrahydrofolate + N-Formylmethionyl-tRNA (R03940, EC 2.1.2.9). Catalysed by methionyl-tRNA formyltransferase: AC233_00485, AC233_07345.
* Tetrahydrofolate <=> 5,10-Methenyltetrahydrofolate. 5'-Phosphoribosylglycinamide + 5,10-Methenyltetrahydrofolate + H2O <=> 5'-Phosphoribosyl-N-formylglycinamide + Tetrahydrofolate (R04326, EC 2.1.2.2). Catalysed by phosphoribosylglycinamide formyltransferase 1: AC233_14255.
* Folate <=> Tetrahydrofolate. Tetrahydrofolate + 2 NADP+ <=> Folate + 2 NADPH + 2 H+ (R00940, EC 1.5.1.3). Catalysed by dihydrofolate reductase: AC233_13310.
* Dihydrofolate <=> Folate. Dihydrofolate + NADP+ <=> Folate + NADPH + H+ (R02236, EC 1.5.1.3). Catalysed by dihydrofolate reductase: AC233_13310.
* L-Methionine <=> Methanethiol. O-Acetyl-L-homoserine + Methanethiol <=> L-Methionine + Acetate (R00651, EC 2.5.1.49). Catalysed by O-acetylhomoserine (thiol)-lyase: AC233_12450.
* Methanethiol <=> Hydrogen sulfide. Methanethiol + Oxygen + H2O <=> Hydrogen sulfide + Formaldehyde + Hydrogen peroxide (R01851, EC 1.8.3.4). Catalysed by methanethiol oxidase: AC233_34095.
* Thiosulfate <=> Sulfite. Thiosulfate + Cyanide ion <=> Sulfite + Thiocyanate (R01931, EC 2.8.1.1). Catalysed by thiosulfate/3-mercaptopyruvate sulfurtransferase: AC233_25185.
* Sulfate <=> Adenylyl sulfate. ADP + Sulfate <=> Orthophosphate + Adenylyl sulfate (R00530, EC 2.7.7.5). Catalysed by sulfate adenylyltransferase (ADP) / ATP adenylyltransferase: AC233_21925.
* Adenylyl sulfate <=> P1,P4-Bis(5'-adenosyl)tetraphosphate. Adenylyl sulfate + ATP <=> Sulfate + P1,P4-Bis(5'-adenosyl)tetraphosphate (R01618, EC 2.7.7.53). Catalysed by sulfate adenylyltransferase (ADP) / ATP adenylyltransferase: AC233_21925.
* P1,P4-Bis(5'-adenosyl)tetraphosphate <=> ADP. P1,P4-Bis(5'-adenosyl)tetraphosphate + H2O <=> 2 ADP (R00125, EC 3.6.1.41). Catalysed by bis(5'-nucleosyl)-tetraphosphatase (symmetrical): AC233_03220.
* AMP <=> Adenine. AMP + H2O <=> Adenine + D-Ribose 5-phosphate (R00182, EC 3.2.2.4). Catalysed by AMP nucleosidase: AC233_25225.
* AMP <=> Adenosine. ATP + Adenosine <=> ADP + AMP (R00185, EC 2.7.1.20). Catalysed by adenosine kinase: AC233_15590.
* Adenosine <=> Adenine. Adenosine + Orthophosphate <=> Adenine + alpha-D-Ribose 1-phosphate (R01561, EC 2.4.2.1). Catalysed by purine-nucleoside/S-methyl-5'-thioadenosine phosphorylase / adenosine deaminase: AC233_07565; purine/pyrimidine-nucleoside phosphorylase: AC233_25070.
* AMP <=> Adenine. AMP + Diphosphate <=> Adenine + 5-Phospho-alpha-D-ribose 1-diphosphate (R00190, EC 2.4.2.7). Catalysed by adenine phosphoribosyltransferase: AC233_01830.
* P1,P4-Bis(5'-adenosyl)tetraphosphate <=> ADP. ADP + ATP <=> Orthophosphate + P1,P4-Bis(5'-adenosyl)tetraphosphate (R00126, EC 2.7.7.53). Catalysed by sulfate adenylyltransferase (ADP) / ATP adenylyltransferase: AC233_21925.
* 3',5'-Cyclic AMP <=> AMP. 3',5'-Cyclic AMP + H2O <=> AMP (R00191, EC 3.1.4.53). Catalysed by 3',5'-cyclic-AMP phosphodiesterase: AC233_12045.
* dATP <=> dADP. dATP + Pyruvate <=> dADP + Phosphoenolpyruvate (R01138, EC 2.7.1.40). Catalysed by pyruvate kinase: AC233_14880.
* dADP <=> dAMP. ATP + dAMP <=> ADP + dADP (R01547, EC 2.7.4.3). Catalysed by adenylate kinase: AC233_14490.
* dAMP <=> Deoxyadenosine. dAMP + H2O <=> Deoxyadenosine + Orthophosphate (R02088, EC 3.1.3.5). Catalysed by 5'-nucleotidase: AC233_02000; 5'/3'-nucleotidase: AC233_07525.
* Methanesulfonic acid <=> Sulfite. Methanesulfonic acid + NADH + H+ + Oxygen <=> Formaldehyde + NAD+ + Sulfite + H2O (R09513, EC 1.14.13.111). Catalysed by toluene monooxygenase electron transfer component: AC233_11115.
* Methanesulfonic acid <=> Sulfite. Methanesulfonic acid + Reduced FMN + Oxygen <=> FMN + Sulfite + H2O + Formaldehyde (R10206, EC 1.14.14.34, 1.14.14.5). Catalysed by FMN reductase: AC233_21770; alkanesulfonate monooxygenase: AC233_06150, AC233_07090, AC233_32820.
* L-Methionine <=> L-Methionine S-oxide. L-Methionine + Thioredoxin disulfide + H2O <=> L-Methionine S-oxide + Thioredoxin (R02025, EC 1.8.4.14). Catalysed by L-methionine (R)-S-oxide reductase: AC233_04705.
* Cob(I)yrinate a,c diamide <=> Adenosyl cobyrinate a,c diamide. Cob(I)yrinate a,c diamide + ATP <=> Adenosyl cobyrinate a,c diamide + Triphosphate (R05220, EC 2.5.1.17). Catalysed by cob(I)alamin adenosyltransferase: AC233_02405; cob(I)alamin adenosyltransferase: AC233_33250.
* 1-(5'-Phosphoribosyl)-5-amino-4-imidazolecarboxamide <=> 5-Amino-4-imidazolecarboxyamide. 1-(5'-Phosphoribosyl)-5-amino-4-imidazolecarboxamide + Diphosphate <=> 5-Amino-4-imidazolecarboxyamide + 5-Phospho-alpha-D-ribose 1-diphosphate (R04378, EC 2.4.2.7). Catalysed by adenine phosphoribosyltransferase: AC233_01830.
* Hypoxanthine <=> Adenine. Adenine + H2O <=> Hypoxanthine + Ammonia (R01244, EC 3.5.4.2). Catalysed by adenine deaminase: AC233_13685.
* IMP <=> Hypoxanthine. IMP + Diphosphate <=> Hypoxanthine + 5-Phospho-alpha-D-ribose 1-diphosphate (R01132, EC 2.4.2.8). Catalysed by hypoxanthine phosphoribosyltransferase: AC233_15640.
* Dimethylallyl diphosphate <=> tRNA containing 6-isopentenyladenosine. Dimethylallyl diphosphate + tRNA adenine <=> Diphosphate + tRNA containing 6-isopentenyladenosine (R01122, EC 2.5.1.75). Catalysed by tRNA dimethylallyltransferase: AC233_02545.
* 3-Methyl-2-oxobutanoic acid <=> L-Valine. L-Valine + Pyruvate <=> 3-Methyl-2-oxobutanoic acid + L-Alanine (R01215, EC 2.6.1.66). Catalysed by alanine-synthesizing transaminase: AC233_07375.
* alpha-D-Glucose <=> D-Fructose (R00878, EC 5.3.1.5). Catalysed by xylose isomerase: AC233_24830.
* D-Fructose <=> D-Fructose 6-phosphate. ATP + D-Fructose <=> ADP + D-Fructose 6-phosphate (R00760, EC 2.7.1.4). Catalysed by fructokinase: AC233_01005.
* D-Fructose 1-phosphate <=> Glycerone phosphate. D-Fructose 1-phosphate <=> Glycerone phosphate + D-Glyceraldehyde (R02568, EC 4.1.2.13). Catalysed by fructose-bisphosphate aldolase, class I: AC233_20155; fructose-bisphosphate aldolase, class II: AC233_14875, AC233_22080.
* D-Fructose 1-phosphate <=> D-Fructose 1,6-bisphosphate. ATP + D-Fructose 1-phosphate <=> ADP + D-Fructose 1,6-bisphosphate (R13203, EC 2.7.1.56). Catalysed by 1-phosphofructokinase: AC233_28320.
* D-Mannose <=> D-Mannose 6-phosphate. Protein N(pi)-phospho-L-histidine + D-Mannose <=> Protein histidine + D-Mannose 6-phosphate (R02630, EC 2.7.1.191). Catalysed by mannose PTS system EIIA component: AC233_01490.
* D-Fructose <=> D-Fructose 1-phosphate. Protein N(pi)-phospho-L-histidine + D-Fructose <=> Protein histidine + D-Fructose 1-phosphate (R03232, EC 2.7.1.202). Catalysed by fructose PTS system EIIBC or EIIC component: AC233_28315.
* alpha-D-Glucose <=> beta-D-Glucose (R01602, EC 5.1.3.3). Catalysed by aldose 1-epimerase: AC233_15475, AC233_24840, AC233_34110.
* beta-D-Glucose <=> beta-D-Glucose 6-phosphate. ATP + beta-D-Glucose <=> ADP + beta-D-Glucose 6-phosphate (R01600, EC 2.7.1.2). Catalysed by glucokinase: AC233_03860.
* beta-D-Glucose <=> beta-D-Glucose 6-phosphate. Polyphosphate + beta-D-Glucose <=> Polyphosphate + beta-D-Glucose 6-phosphate (R02187, EC 2.7.1.63). Catalysed by polyphosphate glucokinase: AC233_26520.
* CTP <=> CMP. CTP + H2O <=> CMP + Diphosphate (R00515, EC 3.6.1.-). Catalysed by nucleoside triphosphate pyrophosphatase: AC233_05130.
* CMP <=> Cytidine. CMP + H2O <=> Cytidine + Orthophosphate (R00511, EC 3.1.3.5). Catalysed by 5'-nucleotidase: AC233_02000; 5'/3'-nucleotidase: AC233_07525.
* Cytidine <=> Uridine. Cytidine + H2O <=> Uridine + Ammonia (R01878, EC 3.5.4.5). Catalysed by cytidine deaminase: AC233_28445.
* Uracil <=> Cytosine. Cytosine + H2O <=> Uracil + Ammonia (R00974, EC 3.5.4.1). Catalysed by cytosine/creatinine deaminase: AC233_11830.
* Cytidine <=> Cytosine. Cytidine + Orthophosphate <=> Cytosine + alpha-D-Ribose 1-phosphate (R02296, EC 2.4.2.2). Catalysed by purine/pyrimidine-nucleoside phosphorylase: AC233_25070.

The pathway described above: Metabolic pathways - Burkholderia sp. HB1
KEGG pathway buq01100
